One subsystem of AGORA2 Streptococcus pneumoniae GA14373, a genome-scale metabolic model of Streptococcus pneumoniae GA14373, version 2.01: 92 reactions and 3 genes.

reaction | equation | compartment | EC | gene rule | PMID
10-methyl-undecanoyl-ACPmalonyl-[acyl-carrier-protein] C-acyltransferase (decarboxylating) | 10-methyl-undecanoyl-ACP + H+ + Malonyl-[acyl-carrier protein] -> 12-methyl-3-oxo-tridecanoyl-ACP + acyl carrier protein + CO2 | cytosol | 2.3.1.41 | CN81_RS05630 and CN81_RS05655 | -
12-methyl-3-oxo-tridecanoyl-ACPNADP+ oxidoreductase | 12-methyl-3-oxo-tridecanoyl-ACP + H+ + NADPH <-> 12-methyl-3-hydroxy-tridecanoyl-ACP + NADP+ | cytosol | 1.1.1.100 | CN81_RS05650 | -
12-methyl-tridecanoyl-ACPmalonyl-[acyl-carrier-protein] C-acyltransferase (decarboxylating) | 12-methyl-tridecanoyl-ACP + H+ + Malonyl-[acyl-carrier protein] -> 14-methyl-3-oxo-pentadecanoyl-ACP + acyl carrier protein + CO2 | cytosol | 2.3.1.41 | CN81_RS05630 and CN81_RS05655 | -
14-methyl-3-oxo-pentadecanoyl-ACPNADP+ oxidoreductase | 14-methyl-3-oxo-pentadecanoyl-ACP + H+ + NADPH <-> 14-methyl-3-hydroxy-pentadecanoyl-ACP + NADP+ | cytosol | 1.1.1.100 | CN81_RS05650 | -
2-methylpropionyl-ACPmalonyl-[acyl-carrier-protein] C-acyltransferase (decarboxylating) | 2-methylpropionyl-ACP,isobutyryl-ACP + H+ + Malonyl-[acyl-carrier protein] -> 4-methyl-3-oxo-pentanoyl-ACP + acyl carrier protein + CO2 | cytosol | 2.3.1.41 | CN81_RS05655 and CN81_RS05630 | -
4-methyl-3-oxo-pentanoyl-ACPNADP+ oxidoreductase | 4-methyl-3-oxo-pentanoyl-ACP + H+ + NADPH <-> 4-methyl-3-hydroxy-pentanoyl-ACP + NADP+ | cytosol | 1.1.1.100 | CN81_RS05650 | -
3-methylbutanoyl-ACPmalonyl-[acyl-carrier-protein] C-acyltransferase (decarboxylating) | 3-methylbutanoyl-ACP,isovaleryl-ACP + H+ + Malonyl-[acyl-carrier protein] -> 5-methyl-3-oxo-hexanoyl-ACP + acyl carrier protein + CO2 | cytosol | 2.3.1.41 | CN81_RS05655 and CN81_RS05630 | -
5-methyl-3-oxo-hexanoyl-ACPNADP+ oxidoreductase | 5-methyl-3-oxo-hexanoyl-ACP + H+ + NADPH <-> 5-methyl-3-hydroxy-hexanoyl-ACP + NADP+ | cytosol | 1.1.1.100 | CN81_RS05650 | -
5-methyl-3-hydroxy-hexanoyl-ACP hydro-lyase | 5-methyl-3-hydroxy-hexanoyl-ACP -> 5-methyl-trans-hex-2-enoyl-ACP + H2O | cytosol | 4.2.1.59 | - | -
5mthex2eACP[c][e]:nad[c]P+ oxidoreductase (A-specific) | 5-methyl-trans-hex-2-enoyl-ACP + H+ + NADPH -> 5-methyl-hexanoyl-ACP + NADP+ | cytosol | 1.3.1.10 | - | -
5-methyl-hexanoyl-ACPmalonyl-[acyl-carrier-protein] C-acyltransferase (decarboxylating) | 5-methyl-hexanoyl-ACP + H+ + Malonyl-[acyl-carrier protein] -> 7-methyl-3-oxo-octanoyl-ACP + acyl carrier protein + CO2 | cytosol | 2.3.1.41 | CN81_RS05655 and CN81_RS05630 | -
7-methyl-3-oxo-octanoyl-ACPNADP+ oxidoreductase | 7-methyl-3-oxo-octanoyl-ACP + H+ + NADPH <-> 7-methyl-3-hydroxy-octanoyl-ACP + NADP+ | cytosol | 1.1.1.100 | CN81_RS05650 | -
7-methyl-3-hydroxy-octanoyl-ACP hydro-lyase | 7-methyl-3-hydroxy-octanoyl-ACP -> 7-methyl-trans-oct-2-enoyl-ACP + H2O | cytosol | 4.2.1.59 | - | -
7mtoct2eACP[c][e]:nad[c]P+ oxidoreductase (A-specific) | 7-methyl-trans-oct-2-enoyl-ACP + H+ + NADPH -> 7-methyl-octanoyl-ACP + NADP+ | cytosol | 1.3.1.10 | - | -
7-methyl-octanoyl-ACPmalonyl-[acyl-carrier-protein] C-acyltransferase (decarboxylating) | 7-methyl-octanoyl-ACP + H+ + Malonyl-[acyl-carrier protein] -> 9-methyl-3-oxo-decanoyl-ACP + acyl carrier protein + CO2 | cytosol | 2.3.1.41 | CN81_RS05655 and CN81_RS05630 | -
9-methyl-3-oxo-decanoyl-ACPNADP+ oxidoreductase | 9-methyl-3-oxo-decanoyl-ACP + H+ + NADPH <-> 9-methyl-3-hydroxy-decanoyl-ACP + NADP+ | cytosol | 1.1.1.100 | CN81_RS05650 | -
9-methyl-3-hydroxy-decanoyl-ACP hydro-lyase | 9-methyl-3-hydroxy-decanoyl-ACP -> 9-methyl-trans-dec-2-enoyl-ACP + H2O | cytosol | 4.2.1.59 | - | -
9-methyl-trans-dec-2-enoyl-ACPNAD+ oxidoreductase (A-specific) | 9-methyl-trans-dec-2-enoyl-ACP + H+ + NADH -> 9-methyl-decanoyl-ACP + NAD+ | cytosol | 1.3.1.9 | - | -
9-methyl-decanoyl-ACPmalonyl-[acyl-carrier-protein] C-acyltransferase (decarboxylating) | 9-methyl-decanoyl-ACP + H+ + Malonyl-[acyl-carrier protein] -> 11-methyl-3-oxo-dodecanoyl-ACP + acyl carrier protein + CO2 | cytosol | 2.3.1.41 | CN81_RS05655 and CN81_RS05630 | -
11-methyl-3-oxo-dodecanoyl-ACPNADP+ oxidoreductase | 11-methyl-3-oxo-dodecanoyl-ACP + H+ + NADPH <-> 11-methyl-3-hydroxy-dodecanoyl-ACP + NADP+ | cytosol | 1.1.1.100 | CN81_RS05650 | -
11-methyl-3-hydroxy-dodecanoyl-ACP hydro-lyase | 11-methyl-3-hydroxy-dodecanoyl-ACP -> 11-methyl-trans-dodec-2-enoyl-ACP + H2O | cytosol | 4.2.1.59 | - | -
11-methyl-trans-dodec-2-enoyl-ACPNAD+ oxidoreductase (A-specific) | 11-methyl-trans-dodec-2-enoyl-ACP + H+ + NADH -> 11-methyl-dodecanoyl-ACP + NAD+ | cytosol | 1.3.1.9 | - | -
11-methyl-dodecanoyl-ACPmalonyl-[acyl-carrier-protein] C-acyltransferase (decarboxylating) | 11-methyl-dodecanoyl-ACP + H+ + Malonyl-[acyl-carrier protein] -> 13-methyl-3-oxo-tetra-decanoyl-ACP + acyl carrier protein + CO2 | cytosol | 2.3.1.41 | CN81_RS05655 and CN81_RS05630 | -
13-methyl-3-oxo-tetra-decanoyl-ACPNADP+ oxidoreductase | 13-methyl-3-oxo-tetra-decanoyl-ACP + H+ + NADPH <-> 13-methyl-3-hydroxy-tetra-decanoyl-ACP + NADP+ | cytosol | 1.1.1.100 | CN81_RS05650 | -
13-methyl-3-hydroxy-tetra-decanoyl-ACP hydro-lyase | 13-methyl-3-hydroxy-tetra-decanoyl-ACP -> 13-methyl-trans-tetra-dec-2-enoyl-ACP + H2O | cytosol | 4.2.1.59 | - | -
13-methyl-trans-tetra-dec-2-enoyl-ACPNAD+ oxidoreductase (A-specific) | 13-methyl-trans-tetra-dec-2-enoyl-ACP + H+ + NADH -> 13-methyl-tetra-decanoyl-ACP + NAD+ | cytosol | 1.3.1.9 | - | -
13-methyl-tetra-decanoyl-ACPmalonyl-[acyl-carrier-protein] C-acyltransferase (decarboxylating) | 13-methyl-tetra-decanoyl-ACP + H+ + Malonyl-[acyl-carrier protein] -> 15-methyl-3-oxo-hexa-decanoyl-ACP + acyl carrier protein + CO2 | cytosol | 2.3.1.41 | CN81_RS05630 and CN81_RS05655 | -
15-methyl-3-oxo-hexa-decanoyl-ACPNADP+ oxidoreductase | 15-methyl-3-oxo-hexa-decanoyl-ACP + H+ + NADPH <-> 15-methyl-3-hydroxy-hexa-decanoyl-ACP + NADP+ | cytosol | 1.1.1.100 | CN81_RS05650 | -
15-methyl-3-hydroxy-hexa-decanoyl-ACP hydro-lyase | 15-methyl-3-hydroxy-hexa-decanoyl-ACP -> 15-methyl-trans-hexa-dec-2-enoyl-ACP + H2O | cytosol | 4.2.1.59 | - | -
15mtpalm2eACP[c][e]:nad[c]P+ oxidoreductase (A-specific) | 15-methyl-trans-hexa-dec-2-enoyl-ACP + H+ + NADPH -> 15-methyl-hexa-decanoyl-ACP + NADP+ | cytosol | 1.3.1.10 | - | -
4-methyl-3-oxo-hexanoyl-ACPmalonyl-[acyl-carrier-protein] C-acyltransferase (decarboxylating) | 2-methylbutanoyl-ACP,2-methylbutyryl-ACP + H+ + Malonyl-[acyl-carrier protein] -> 4-methyl-3-oxo-hexanoyl-ACP + acyl carrier protein + CO2 | cytosol | 2.3.1.41 | CN81_RS05630 and CN81_RS05655 | -
4-methyl-3-oxo-hexanoyl-ACPNADP+ oxidoreductase | 4-methyl-3-oxo-hexanoyl-ACP + H+ + NADPH <-> 4-methyl-3-hydroxy-hexanoyl-ACP + NADP+ | cytosol | 1.1.1.100 | CN81_RS05650 | -
4-methyl-3-hydroxy-hexanoyl-ACP hydro-lyase | 4-methyl-3-hydroxy-hexanoyl-ACP -> 4-methyl-trans-hex-2-enoyl-ACP + H2O | cytosol | 4.2.1.59 | - | -
4mthex2eACP[c][e]:nad[c]P+ oxidoreductase (A-specific) | 4-methyl-trans-hex-2-enoyl-ACP + H+ + NADPH -> 4-methyl-hexanoyl-ACP + NADP+ | cytosol | 1.3.1.10 | - | -
4-methyl-hexanoyl-ACPmalonyl-[acyl-carrier-protein] C-acyltransferase (decarboxylating) | 4-methyl-hexanoyl-ACP + H+ + Malonyl-[acyl-carrier protein] -> 6-methyl-3-oxo-octanoyl-ACP + acyl carrier protein + CO2 | cytosol | 2.3.1.41 | CN81_RS05655 and CN81_RS05630 | -
6-methyl-3-oxo-octanoyl-ACPNADP+ oxidoreductase | 6-methyl-3-oxo-octanoyl-ACP + H+ + NADPH <-> 6-methyl-3-hydroxy-octanoyl-ACP + NADP+ | cytosol | 1.1.1.100 | CN81_RS05650 | -
6-methyl-3-hydroxy-octanoyl-ACP hydro-lyase | 6-methyl-3-hydroxy-octanoyl-ACP -> 6-methyl-trans-oct-2-enoyl-ACP + H2O | cytosol | 4.2.1.59 | - | -
6-methyl-trans-oct-2-enoyl-ACPNAD+ oxidoreductase (A-specific) | 6-methyl-trans-oct-2-enoyl-ACP + H+ + NADH -> 6-methyl-octanoyl-ACP + NAD+ | cytosol | 1.3.1.9 | - | -
6-methyl-octanoyl-ACPmalonyl-[acyl-carrier-protein] C-acyltransferase (decarboxylating) | 6-methyl-octanoyl-ACP + H+ + Malonyl-[acyl-carrier protein] -> 8-methyl-3-oxo-decanoyl-ACP + acyl carrier protein + CO2 | cytosol | 2.3.1.41 | CN81_RS05655 and CN81_RS05630 | -
8-methyl-3-oxo-decanoyl-ACPNADP+ oxidoreductase | 8-methyl-3-oxo-decanoyl-ACP + H+ + NADPH <-> 8-methyl-3-hydroxy-decanoyl-ACP + NADP+ | cytosol | 1.1.1.100 | CN81_RS05650 | -
8-methyl-3-hydroxy-decanoyl-ACP hydro-lyase | 8-methyl-3-hydroxy-decanoyl-ACP -> 8-methyl-trans-dec-2-enoyl-ACP + H2O | cytosol | 4.2.1.59 | - | -
8-methyl-trans-dec-2-enoyl-ACPNAD+ oxidoreductase (A-specific) | 8-methyl-trans-dec-2-enoyl-ACP + H+ + NADH -> 8-methyl-decanoyl-ACP + NAD+ | cytosol | 1.3.1.9 | - | -
8-methyl-decanoyl-ACPmalonyl-[acyl-carrier-protein] C-acyltransferase (decarboxylating) | 8-methyl-decanoyl-ACP + H+ + Malonyl-[acyl-carrier protein] -> 10-methyl-3-oxo-dodecanoyl-ACP + acyl carrier protein + CO2 | cytosol | 2.3.1.41 | CN81_RS05630 and CN81_RS05655 | -
10-methyl-3-oxo-dodecanoyl-ACPNADP+ oxidoreductase | 10-methyl-3-oxo-dodecanoyl-ACP + H+ + NADPH <-> 10-methyl-3-hydroxy-dodecanoyl-ACP + NADP+ | cytosol | 1.1.1.100 | CN81_RS05650 | -
10-methyl-3-hydroxy-dodecanoyl-ACP hydro-lyase | 10-methyl-3-hydroxy-dodecanoyl-ACP -> 10-methyl-trans-dodec-2-enoyl-ACP + H2O | cytosol | 4.2.1.59 | - | -
10mtddec2eACP[c][e]:nad[c]P+ oxidoreductase (A-specific) | 10-methyl-trans-dodec-2-enoyl-ACP + H+ + NADPH -> 10-methyl-dodecanoyl-ACP + NADP+ | cytosol | 1.3.1.10 | - | -
10-methyl-dodecanoyl-ACPmalonyl-[acyl-carrier-protein] C-acyltransferase (decarboxylating) | 10-methyl-dodecanoyl-ACP + H+ + Malonyl-[acyl-carrier protein] -> 12-methyl-3-oxo-tetra-decanoyl-ACP + acyl carrier protein + CO2 | cytosol | 2.3.1.41 | CN81_RS05630 and CN81_RS05655 | -
12-methyl-3-oxo-tetra-decanoyl-ACPNADP+ oxidoreductase | 12-methyl-3-oxo-tetra-decanoyl-ACP + H+ + NADPH <-> 12-methyl-3-hydroxy-tetra-decanoyl-ACP + NADP+ | cytosol | 1.1.1.100 | CN81_RS05650 | -
12-methyl-3-hydroxy-tetra-decanoyl-ACP hydro-lyase | 12-methyl-3-hydroxy-tetra-decanoyl-ACP -> 12-methyl-trans-tetra-dec-2-enoyl-ACP + H2O | cytosol | 4.2.1.59 | - | -
12-methyl-trans-tetra-dec-2-enoyl-ACPNAD+ oxidoreductase (A-specific) | 12-methyl-trans-tetra-dec-2-enoyl-ACP + H+ + NADH -> 12-methyl-tetra-decanoyl-ACP + NAD+ | cytosol | 1.3.1.9 | - | -
12-methyl-tetra-decanoyl-ACPmalonyl-[acyl-carrier-protein] C-acyltransferase (decarboxylating) | 12-methyl-tetra-decanoyl-ACP + H+ + Malonyl-[acyl-carrier protein] -> 14-methyl-3-oxo-hexa-decanoyl-ACP + acyl carrier protein + CO2 | cytosol | 2.3.1.41 | CN81_RS05630 and CN81_RS05655 | -
14-methyl-3-oxo-hexa-decanoyl-ACPNADP+ oxidoreductase | 14-methyl-3-oxo-hexa-decanoyl-ACP + H+ + NADPH <-> 14-methyl-3-hydroxy-hexa-decanoyl-ACP + NADP+ | cytosol | 1.1.1.100 | CN81_RS05650 | -
14-methyl-3-hydroxy-hexa-decanoyl-ACP hydro-lyase | 14-methyl-3-hydroxy-hexa-decanoyl-ACP -> 14-methyl-trans-hexa-dec-2-enoyl-ACP + H2O | cytosol | 4.2.1.59 | - | -
14mtpalm2eACP[c][e]:nad[c]P+ oxidoreductase (A-specific) | 14-methyl-trans-hexa-dec-2-enoyl-ACP + H+ + NADPH -> 14-methyl-hexa-decanoyl-ACP + NADP+ | cytosol | 1.3.1.10 | - | -
4-methyl-pentanoyl-ACPmalonyl-[acyl-carrier-protein] C-acyltransferase (decarboxylating) | 4-methyl-pentanoyl-ACP + H+ + Malonyl-[acyl-carrier protein] -> 6-methyl-3-oxo-heptanoyl-ACP + acyl carrier protein + CO2 | cytosol | 2.3.1.41 | CN81_RS05630 and CN81_RS05655 | -
6-methyl-3-oxo-heptanoyl-ACPNADP+ oxidoreductase | 6-methyl-3-oxo-heptanoyl-ACP + H+ + NADPH <-> 6-methyl-3-hydroxy-heptanoyl-ACP + NADP+ | cytosol | 1.1.1.100 | CN81_RS05650 | -
6-methyl-heptanoyl-ACPmalonyl-[acyl-carrier-protein] C-acyltransferase (decarboxylating) | 6-methyl-heptanoyl-ACP + H+ + Malonyl-[acyl-carrier protein] -> 8-methyl-3-oxo-nonanoyl-ACP + acyl carrier protein + CO2 | cytosol | 2.3.1.41 | CN81_RS05655 and CN81_RS05630 | -
8-methyl-3-oxo-nonanoyl-ACPNADP+ oxidoreductase | 8-methyl-3-oxo-nonanoyl-ACP + H+ + NADPH <-> 8-methyl-3-hydroxy-nonanoyl-ACP + NADP+ | cytosol | 1.1.1.100 | CN81_RS05650 | -
8-methyl-nonanoyl-ACPmalonyl-[acyl-carrier-protein] C-acyltransferase (decarboxylating) | 8-methyl-nonanoyl-ACP + H+ + Malonyl-[acyl-carrier protein] -> 10-methyl-3-oxo-undecanoyl-ACP + acyl carrier protein + CO2 | cytosol | 2.3.1.41 | CN81_RS05655 and CN81_RS05630 | -
10-methyl-3-oxo-undecanoyl-ACPNADP+ oxidoreductase | 10-methyl-3-oxo-undecanoyl-ACP + H+ + NADPH <-> 10-methyl-3-hydroxy-undecanoyl-ACP + NADP+ | cytosol | 1.1.1.100 | CN81_RS05650 | -
beta-ketoacyl-ACP synthase | Acetyl-ACP + H+ + Malonyl-[acyl-carrier protein] -> acyl carrier protein + Acetoacetyl-ACP + CO2 | cytosol | 2.3.1.41 | CN81_RS05655 and CN81_RS05630 | -
3-oxoacyl-[acyl-carrier-protein] reductase (n-C4:0) | Acetoacetyl-ACP + H+ + NADPH <-> (3R)-3-Hydroxyacyl-[acyl-carrier protein] + NADP+ | cytosol | 1.1.1.100 | CN81_RS05650 | -
3-hydroxyacyl-[acyl-carrier-protein] dehydratase (n-C4:0) | (3R)-3-Hydroxyacyl-[acyl-carrier protein] -> But-2-enoyl-[acyl-carrier protein] + H2O | cytosol | 4.2.1.59 | - | -
enoyl-[acyl-carrier-protein] reductase (NADH) (n-C4:0) | But-2-enoyl-[acyl-carrier protein] + H+ + NADH -> Butyryl-ACP (n-C4:0ACP) + NAD+ | cytosol | 1.3.1.9 | - | -
3-oxoacyl-[acyl-carrier-protein] synthase (n-C6:0) | Butyryl-ACP (n-C4:0ACP) + H+ + Malonyl-[acyl-carrier protein] -> 3-Oxohexanoyl-[acyl-carrier protein] + acyl carrier protein + CO2 | cytosol | 2.3.1.41 | CN81_RS05630 and CN81_RS05655 | -
3-oxoacyl-[acyl-carrier-protein] reductase (n-C6:0) | 3-Oxohexanoyl-[acyl-carrier protein] + H+ + NADPH <-> (R)-3-Hydroxyhexanoyl-[acyl-carrier protein] + NADP+ | cytosol | 1.1.1.100 | CN81_RS05650 | -
3-hydroxyacyl-[acyl-carrier-protein] dehydratase (n-C6:0) | (R)-3-Hydroxyhexanoyl-[acyl-carrier protein] -> H2O + trans-Hex-2-enoyl-[acyl-carrier protein] | cytosol | 4.2.1.59 | - | -
enoyl-[acyl-carrier-protein] reductase (NADH) (n-C6:0) | H+ + NADH + trans-Hex-2-enoyl-[acyl-carrier protein] -> Hexanoyl-ACP (n-C6:0ACP) + NAD+ | cytosol | 1.3.1.9 | - | -
3-oxoacyl-[acyl-carrier-protein] synthase (n-C8:0) | H+ + Hexanoyl-ACP (n-C6:0ACP) + Malonyl-[acyl-carrier protein] -> 3-Oxooctanoyl-[acyl-carrier protein] + acyl carrier protein + CO2 | cytosol | 2.3.1.41 | CN81_RS05655 and CN81_RS05630 | -
3-oxoacyl-[acyl-carrier-protein] reductase (n-C8:0) | 3-Oxooctanoyl-[acyl-carrier protein] + H+ + NADPH <-> (R)-3-Hydroxyoctanoyl-[acyl-carrier protein] + NADP+ | cytosol | 1.1.1.100 | CN81_RS05650 | -
3-hydroxyacyl-[acyl-carrier-protein] dehydratase (n-C8:0) | (R)-3-Hydroxyoctanoyl-[acyl-carrier protein] -> H2O + trans-Oct-2-enoyl-[acyl-carrier protein] | cytosol | 4.2.1.59 | - | -
enoyl-[acyl-carrier-protein] reductase (NADH) (n-C8:0) | H+ + NADH + trans-Oct-2-enoyl-[acyl-carrier protein] -> NAD+ + Octanoyl-ACP (n-C8:0ACP) | cytosol | 1.3.1.9 | - | -
3-oxoacyl-[acyl-carrier-protein] synthase (n-C10:0) | H+ + Malonyl-[acyl-carrier protein] + Octanoyl-ACP (n-C8:0ACP) -> 3-Oxodecanoyl-[acyl-carrier protein] + acyl carrier protein + CO2 | cytosol | 2.3.1.41 | CN81_RS05630 and CN81_RS05655 | -
3-oxoacyl-[acyl-carrier-protein] reductase (n-C10:0) | 3-Oxodecanoyl-[acyl-carrier protein] + H+ + NADPH <-> (R)-3-Hydroxydecanoyl-[acyl-carrier protein] + NADP+ | cytosol | 1.1.1.100 | CN81_RS05650 | -
3-hydroxyacyl-[acyl-carrier-protein] dehydratase (n-C10:0) | (R)-3-Hydroxydecanoyl-[acyl-carrier protein] -> H2O + trans-Dec-2-enoyl-[acyl-carrier protein] | cytosol | 4.2.1.59 | - | -
enoyl-[acyl-carrier-protein] reductase (NADH) (n-C10:0) | H+ + NADH + trans-Dec-2-enoyl-[acyl-carrier protein] -> Decanoyl-ACP (n-C10:0ACP) + NAD+ | cytosol | 1.3.1.9 | - | -
3-oxoacyl-[acyl-carrier-protein] synthase (n-C12:0) | Decanoyl-ACP (n-C10:0ACP) + H+ + Malonyl-[acyl-carrier protein] -> 3-Oxododecanoyl-[acyl-carrier protein] + acyl carrier protein + CO2 | cytosol | 2.3.1.41 | CN81_RS05655 and CN81_RS05630 | -
3-oxoacyl-[acyl-carrier-protein] reductase (n-C12:0) | 3-Oxododecanoyl-[acyl-carrier protein] + H+ + NADPH <-> (R)-3-Hydroxydodecanoyl-[acyl-carrier protein] + NADP+ | cytosol | 1.1.1.100 | CN81_RS05650 | -
3-hydroxyacyl-[acyl-carrier-protein] dehydratase (n-C12:0) | (R)-3-Hydroxydodecanoyl-[acyl-carrier protein] -> H2O + trans-Dodec-2-enoyl-[acyl-carrier protein] | cytosol | 4.2.1.59 | - | -
enoyl-[acyl-carrier-protein] reductase (NADH) (n-C12:0) | H+ + NADH + trans-Dodec-2-enoyl-[acyl-carrier protein] -> Dodecanoyl-ACP (n-C12:0ACP) + NAD+ | cytosol | 1.3.1.9 | - | -
3-oxoacyl-[acyl-carrier-protein] synthase (n-C14:0) | Dodecanoyl-ACP (n-C12:0ACP) + H+ + Malonyl-[acyl-carrier protein] -> 3-Oxotetradecanoyl-[acyl-carrier protein] + acyl carrier protein + CO2 | cytosol | 2.3.1.41 | CN81_RS05655 and CN81_RS05630 | -
3-oxoacyl-[acyl-carrier-protein] reductase (n-C14:0) | 3-Oxotetradecanoyl-[acyl-carrier protein] + H+ + NADPH <-> (R)-3-Hydroxytetradecanoyl-[acyl-carrier protein] + NADP+ | cytosol | 1.1.1.100 | CN81_RS05650 | -
3-hydroxyacyl-[acyl-carrier-protein] dehydratase (n-C14:0) | (R)-3-Hydroxytetradecanoyl-[acyl-carrier protein] -> H2O + trans-Tetradec-2-enoyl-[acyl-carrier protein] | cytosol | 4.2.1.59 | - | -
enoyl-[acyl-carrier-protein] reductase (NADH) (n-C14:0) | H+ + NADH + trans-Tetradec-2-enoyl-[acyl-carrier protein] -> Myristoyl-ACP (n-C14:0ACP) + NAD+ | cytosol | 1.3.1.9 | - | -
3-oxoacyl-[acyl-carrier-protein] synthase (n-C16:0) | H+ + Malonyl-[acyl-carrier protein] + Myristoyl-ACP (n-C14:0ACP) -> 3-Oxohexadecanoyl-[acyl-carrier protein] + acyl carrier protein + CO2 | cytosol | 2.3.1.41 | CN81_RS05630 and CN81_RS05655 | -
3-oxoacyl-[acyl-carrier-protein] reductase (n-C16:0) | 3-Oxohexadecanoyl-[acyl-carrier protein] + H+ + NADPH <-> R-3-hydroxypalmitoyl-[acyl-carrier protein] + NADP+ | cytosol | 1.1.1.100 | CN81_RS05650 | -
3-hydroxyacyl-[acyl-carrier-protein] dehydratase (n-C16:0) | R-3-hydroxypalmitoyl-[acyl-carrier protein] -> H2O + trans-Hexadec-2-enoyl-[acyl-carrier protein] | cytosol | 4.2.1.59 | - | -
enoyl-[acyl-carrier-protein] reductase (NADH) (n-C16:0) | H+ + NADH + trans-Hexadec-2-enoyl-[acyl-carrier protein] -> NAD+ + Palmitoyl-ACP (n-C16:0ACP) | cytosol | 1.3.1.9 | - | -
3-oxoacyl-[acyl-carrier-protein] synthase (n-C18:0) | H+ + Malonyl-[acyl-carrier protein] + Palmitoyl-ACP (n-C16:0ACP) -> 3-Oxooctadecanoyl-[acyl-carrier protein] + acyl carrier protein + CO2 | cytosol | 2.3.1.41 | CN81_RS05655 and CN81_RS05630 | -
3-oxoacyl-[acyl-carrier-protein] reductase (n-C18:0) | 3-Oxooctadecanoyl-[acyl-carrier protein] + H+ + NADPH <-> (R)-3-Hydroxyoctadecanoyl-[acyl-carrier protein] + NADP+ | cytosol | 1.1.1.100 | CN81_RS05650 | -
3-hydroxyacyl-[acyl-carrier-protein] dehydratase (n-C18:0) | (R)-3-Hydroxyoctadecanoyl-[acyl-carrier protein] -> H2O + trans-octadec-2-enoyl-[acyl-carrier protein] | cytosol | 4.2.1.59 | - | -
enoyl-[acyl-carrier-protein] reductase (NADH) (n-C18:0) | H+ + NADH + trans-octadec-2-enoyl-[acyl-carrier protein] -> NAD+ + Octadecanoyl-ACP (n-C18:0ACP) | cytosol | 1.3.1.9 | - | -

Genes: CN81_RS05650, CN81_RS05630, CN81_RS05655

Subsystem: Fatty acid synthesis